photosynthesis light reactions in an organism or community that the file does not name
Subsystem of Core_model_1_0_0_alpha (Subasree514/Flux_Simulations), a genome-scale metabolic model of an organism or community that the file does not name. It holds 4 reactions.

reaction | equation | compartment | EC | gene rule | PMID
1.18.1.2_RXN_p: 1.18.1.2-RXN:Ferredoxin--NADP(+) reductase | NADP + H+ + 2 Reduced_ferredoxins ⇌ NADPH + 2 Oxidized_ferredoxins | plastid | 1.18.1.2 | - | -
RXN490_3650_p: RXN490-3650:NIL | Photon + Plastocyanin_Reduced + Oxidized_ferredoxins → Reduced_ferredoxins + Oxidized_Plastocyanins | plastid | 1.97.1.- | - | -
PLASTOQUINOL_PLASTOCYANIN_REDUCTASE_RXN_p: PLASTOQUINOL--PLASTOCYANIN-REDUCTASE-RXN:Plastoquinol--plastocyanin reductase | PLASTOQUINOL_1 [plastid] + 2 H+ [plastid] + 2 Oxidized_Plastocyanins [plastid] → PLASTOQUINONE [plastid] + 4 H+ [thylakoid] + 2 Plastocyanin_Reduced [plastid] | several | 1.10.99.1 | - | -
PSII_RXN_p: PSII-RXN:NIL | 2 PLASTOQUINONE [plastid] + 2 H2O [plastid] + 4 H+ [plastid] + 4 Photon [plastid] → 2 PLASTOQUINOL_1 [plastid] + OXYGEN-MOLECULE [plastid] + 4 H+ [thylakoid] | several | 1.10.3.- | - | -